One subsystem of 1167 (emmaatlls/git_repository_emma), a genome-scale metabolic model of an organism or community that the file does not name: 90 reactions and 80 genes.
The model file names no subsystems; reactions are grouped by the subsystem or pathway that their identifiers have in BiGG, VMH, KEGG or MetaCyc, so a group may be only a fragment of its pathway.

1. 1,3-propanediol dehydrogenase
   3-Hydroxypropanal + H+ + NADPH ⇌ 1,3-Propanediol + NADP+  (cytosol)
   Genes: BDLOJB_02256

2. Arabinose-5-phosphate isomerase, EC 5.3.1.13
   D-Ribulose 5-phosphate ⇌ D-Arabinose 5-phosphate  (cytosol)
   Genes: BDLOJB_01748
   Rhea 23104, 23105; KEGG R01530; MetaNetX MNXR95132

3. N-acetylmuramate 6-phosphate hydrolase, EC 4.2.1.126
   N-acetylmuramate 6-phosphate + H2O → N-Acetyl-D-glucosamine 6-phosphate + D-Lactate  (cytosol)
   Genes: BDLOJB_04186
   Rhea 26410, 26411; KEGG R08555; MetaNetX MNXR95273

4. Alcohol dehydrogenase (methanol), EC 1.1.1.244
   Methanol + NAD+ ⇌ Formaldehyde + H+ + NADH  (cytosol)
   Genes: BDLOJB_04023
   Rhea 19401, 19402; KEGG R00605; MetaNetX MNXR95708

5. Aldehyde dehydrogenase (phenylacetaldehyde, NAD), EC 1.2.1.39, 1.2.1.5
   H2O + NAD+ + Phenylacetaldehyde ⇌ 2 H+ + NADH + Phenylacetic acid  (cytosol)
   Genes: BDLOJB_02707
   Rhea 21392, 21393; KEGG R02536; MetaNetX MNXR95743

6. Phenylacetate-CoA ligase, EC 6.2.1.30
   ATP + CoA + Phenylacetic acid → AMP + Phenylacetyl-CoA + Diphosphate  (cytosol)
   Genes: BDLOJB_02527
   Rhea 20956, 20957; KEGG R02539; MetaNetX MNXR102315

7. Phenylacetyl-CoA thioesterase
   H2O + Phenylacetyl-CoA → CoA + H+ + Phenylacetic acid  (cytosol)

8. Aldehyde dehydrogenase (propanal, NADP)
   H2O + NADP+ + Propanal → 2 H+ + NADPH + Propionate (n-C3:0)  (cytosol)
   Genes: BDLOJB_02256
   MetaNetX MNXR95754

9. Acetate-CoA ligase (ADP-forming), EC 6.2.1.13
   ATP + CoA + Propionate (n-C3:0) → ADP + Phosphate + Propanoyl-CoA  (cytosol)
   Genes: BDLOJB_04931
   MetaNetX MNXR95221

10. 2-methylcitrate synthase, EC 2.3.3.5
   H2O + Oxaloacetate + Propanoyl-CoA → 2-Methylcitrate + CoA + H+  (cytosol)
   Rhea 23780, 23781; KEGG R00931; MetaNetX MNXR101417

11. 2-methylcitrate dehydratase, EC 4.2.1.79
   2-Methylcitrate → Cis-2-Methylaconitate + H2O  (cytosol)
   Rhea 17725, 17726; KEGG R04424; MetaNetX MNXR101413

12. 2-methylisocitrate dehydratase, EC 4.2.1.99
   Cis-2-Methylaconitate + H2O ⇌ Methylisocitrate  (cytosol)
   Genes: BDLOJB_03550
   Rhea 17941, 17942; KEGG R04425; MetaNetX MNXR101580

13. Methylisocitrate lyase, EC 4.1.3.30
   Methylisocitrate ⇌ Pyruvate + Succinate  (cytosol)
   Genes: BDLOJB_03261
   Rhea 16809, 16810; KEGG R00409; MetaNetX MNXR101415

14. Phosphate acetyltransferase, EC 2.3.1.222, 2.3.1.8
   Phosphate + Propanoyl-CoA → CoA + Propanoyl phosphate  (cytosol)
   Rhea 28046, 28047; KEGG R00921; MetaNetX MNXR102416

15. Propionate kinase, EC 2.7.2.15
   ADP + Propanoyl phosphate ⇌ ATP + Propionate (n-C3:0)  (cytosol)
   Genes: BDLOJB_04349
   MetaNetX MNXR95897

16. Altronate hydrolase, EC 4.2.1.7
   D-Altronate → 2-Dehydro-3-deoxy-D-gluconate + H2O  (cytosol)
   Genes: BDLOJB_00517
   Rhea 15957, 15958; KEGG R01540; MetaNetX MNXR138045

17. 2-dehydro-3-deoxygluconokinase, EC 2.7.1.178, 2.7.1.45
   2-Dehydro-3-deoxy-D-gluconate + ATP → 2-Dehydro-3-deoxy-D-gluconate 6-phosphate + ADP + H+  (cytosol)
   Genes: BDLOJB_00520
   Rhea 14797, 14798; KEGG R01541; MetaNetX MNXR138209

18. L-arabinose isomerase, EC 5.3.1.4, 5.3.1.5
   L-Arabinose ⇌ L-Ribulose  (cytosol)
   Genes: BDLOJB_02615
   MetaNetX MNXR95922

19. L-ribulokinase (L-ribulose), EC 2.7.1.16
   ATP + L-Ribulose → ADP + H+ + L-Ribulose 5-phosphate  (cytosol)
   Genes: BDLOJB_02613
   Rhea 22072, 22073; KEGG R02439; MetaNetX MNXR103433

20. L-ribulose-phosphate 4-epimerase, EC 5.1.3.4
   L-Ribulose 5-phosphate ⇌ D-Xylulose 5-phosphate  (cytosol)
   Genes: BDLOJB_02614 or BDLOJB_02928
   Rhea 22368, 22369; KEGG R05850; MetaNetX MNXR103434

21. Acetyl-CoA:butyrate-CoA transferase, EC 2.8.3.8
   Acetyl-CoA + Butyrate (n-C4:0) → Acetate + Butanoyl-CoA  (cytosol)
   Genes: BDLOJB_02400
   MetaNetX MNXR96217

22. 3,5-cyclic-nucleotide phosphodiesterase
   Cyclic diguanosine monophosphate + H2O → 5-Phosphoguanylyl(3->5)guanosine + H+  (cytosol)
   Genes: BDLOJB_01247 or BDLOJB_01373 or BDLOJB_03577 or BDLOJB_04671 or BDLOJB_04910
   MetaNetX MNXR96524

23. Cytidine hydrolase, EC 3.2.2.3, 3.2.2.8
   Cytidine + H2O → Cytosine + D-Ribose  (cytosol)
   Rhea 27958, 27959; KEGG R02137; MetaNetX MNXR97040

24. Diacetylchitobiose-6-phosphate hydrolase
   Diacetylchitobiose-6-phosphate + H2O → N-Acetyl-D-glucosamine 6-phosphate + N-Acetyl-D-glucosamine  (cytosol)
   Genes: BDLOJB_01436
   MetaNetX MNXR96671

25. Deoxyribose-phosphate aldolase, EC 4.1.2.4
   2-Deoxy-D-ribose 5-phosphate → Acetaldehyde + Glyceraldehyde 3-phosphate  (cytosol)
   Genes: BDLOJB_03171
   Rhea 12821, 12822; KEGG R01066; MetaNetX MNXR97787

26. Aldehyde dehydrogenase (acetaldehyde, NAD), EC 1.2.1.3, 1.2.1.5
   Acetaldehyde + H2O + NAD+ → Acetate + 2 H+ + NADH  (cytosol)
   Genes: BDLOJB_00992 or BDLOJB_02707 or BDLOJB_04636
   Rhea 25294, 25295; KEGG R00710; MetaNetX MNXR95749

27. Aldehyde dehydrogenase (acetaldehyde, NADP), EC 1.2.1.-, 1.2.1.4, 1.2.1.5
   Acetaldehyde + H2O + NADP+ → Acetate + 2 H+ + NADPH  (cytosol)
   Genes: BDLOJB_02256 or BDLOJB_02787 or BDLOJB_04537
   Rhea 25298, 25299; KEGG R00711; MetaNetX MNXR95750

28. Tagatose-bisphosphate aldolase, EC 4.1.2.40
   D-Tagatose 1,6-biphosphate ⇌ Dihydroxyacetone phosphate + Glyceraldehyde 3-phosphate  (cytosol)
   Rhea 22948, 22949; KEGG R01069; MetaNetX MNXR104798

29. Alkaline phosphatase, EC 3.1.3.1, 3.1.3.2
   Dihydroxyacetone phosphate + H2O → Dihydroxyacetone + Phosphate  (cytosol)
   Genes: BDLOJB_00247 or BDLOJB_02839
   Rhea 51728, 51729; KEGG R01010; MetaNetX MNXR95764

30. Glycerol-3-phosphate dehydrogenase (NADP), EC 1.1.1.94
   Glycerol 3-phosphate + NADP+ ⇌ Dihydroxyacetone phosphate + H+ + NADPH  (cytosol)
   Genes: BDLOJB_02257
   Rhea 11096, 11097; KEGG R00844; MetaNetX MNXR99877

31. Rhamnulose-1-phosphate aldolase, EC 4.1.2.19
   L-Rhamnulose 1-phosphate ⇌ Dihydroxyacetone phosphate + L-Lactaldehyde  (cytosol)
   Rhea 19689, 19690; KEGG R02263; MetaNetX MNXR104043

32. Lactaldehyde dehydrogenase, EC 1.2.1.22
   H2O + L-Lactaldehyde + NAD+ → 2 H+ + L-Lactate + NADH  (cytosol)
   Genes: BDLOJB_00992 or BDLOJB_02707
   Rhea 14277, 14278; KEGG R01446; MetaNetX MNXR101018

33. Lacaldehyde reductase (S-propane-1,2-diol forming), EC 1.1.1.77
   H+ + L-Lactaldehyde + NADH ⇌ (S)-Propane-1,2-diol + NAD+  (cytosol)
   Genes: BDLOJB_00992
   Rhea 15933, 15934; KEGG R02258; MetaNetX MNXR95714

34. Lacaldehyde reductase (S-propane-1,2-diol forming)
   H+ + L-Lactaldehyde + NADPH → (S)-Propane-1,2-diol + NADP+  (cytosol)
   Genes: BDLOJB_04514

35. D(-)-tartrate dehydratase, EC 4.2.1.81
   D-tartrate → H2O + Oxaloacetate  (cytosol)
   Genes: BDLOJB_02391
   Rhea 18289, 18290; KEGG R00340; MetaNetX MNXR97802

36. D-fructose 1-phosphate phosphatase
   D-Fructose 1-phosphate + H2O → D-Fructose + Phosphate  (cytosol)
   Genes: BDLOJB_01369 or BDLOJB_02839

37. Hexokinase (D-fructose:ATP), EC 2.7.1.1, 2.7.1.4
   ATP + D-Fructose → ADP + D-Fructose 6-phosphate + H+  (cytosol)
   Genes: BDLOJB_00490
   KEGG R00867; MetaNetX MNXR100614

38. D-fructose 6-phosphate phosphatase
   D-Fructose 6-phosphate + H2O → D-Fructose + Phosphate  (cytosol)
   Genes: BDLOJB_00018 or BDLOJB_01369 or BDLOJB_02839
   MetaNetX MNXR99077

39. Xylose isomerase, EC 5.3.1.5
   D-Glucose ⇌ D-Fructose  (cytosol)
   Genes: BDLOJB_03609
   Rhea 28546, 28547; KEGG R00307; MetaNetX MNXR105254

40. Mannose-6-phosphate isomerase, EC 5.3.1.8
   D-Mannose 6-phosphate ⇌ D-Fructose 6-phosphate  (cytosol)
   Genes: BDLOJB_01735 or BDLOJB_01817
   KEGG R01819; MetaNetX MNXR101382

41. Beta-fructofuranosidase, EC 3.2.1.26
   H2O + Sucrose 6-phosphate → D-Fructose + D-Glucose 6-phosphate  (cytosol)
   KEGG R03921; MetaNetX MNXR99590

42. Phosphoglucomutase, EC 5.4.2.2, 5.4.2.5, 5.4.2.8
   D-Glucose 1-phosphate ⇌ D-Glucose 6-phosphate  (cytosol)
   Genes: BDLOJB_02839 or BDLOJB_03286 or BDLOJB_05043
   KEGG R08639; MetaNetX MNXR102548

43. Glucosamine-6-phosphate deaminase, EC 3.5.99.6
   D-Glucosamine 6-phosphate + H2O → D-Fructose 6-phosphate + Ammonium  (cytosol)
   Genes: BDLOJB_00744
   KEGG R00765; MetaNetX MNXR99905

44. A-galactosidase (melibiose), EC 3.2.1.22
   H2O + Melibiose → D-Galactose + D-Glucose  (cytosol)
   Genes: BDLOJB_01589
   MetaNetX MNXR138470

45. Galactokinase, EC 2.7.1.6
   ATP + D-Galactose ⇌ ADP + Alpha-D-Galactose 1-phosphate + H+  (cytosol)
   Genes: BDLOJB_02601
   Rhea 13553, 13554; KEGG R01092; MetaNetX MNXR99985

46. UDPglucose--hexose-1-phosphate uridylyltransferase, EC 2.7.7.12
   Alpha-D-Galactose 1-phosphate + UDPglucose ⇌ D-Glucose 1-phosphate + UDPgalactose  (cytosol)
   Genes: BDLOJB_02600
   Rhea 13989, 13990; KEGG R00955; MetaNetX MNXR143436

47. UDPglucose 4-epimerase, EC 5.1.3.2
   UDPglucose ⇌ UDPgalactose  (cytosol)
   Genes: BDLOJB_01128 or BDLOJB_01342 or BDLOJB_01468 or BDLOJB_01786 or BDLOJB_01795 or BDLOJB_03249
   Rhea 22168, 22169; KEGG R00291; MetaNetX MNXR143428

48. Phosphogluconate phosphatase
   6-Phospho-D-gluconate + H2O → D-Gluconate + Phosphate  (cytosol)
   Genes: BDLOJB_00453 or BDLOJB_02839

49. 5-keto-D-gluconate 5-reductase
   D-Gluconate + NAD+ ⇌ 5-Dehydro-D-gluconate + H+ + NADH  (cytosol)
   Genes: BDLOJB_00522 or BDLOJB_03601

50. 5-dehydro-D-gluconate reductase, EC 1.1.1.69
   5-Dehydro-D-gluconate + H+ + NADPH → D-Gluconate + NADP+  (cytosol)
   Genes: BDLOJB_00522
   Rhea 23936, 23937; KEGG R01740; MetaNetX MNXR95065

51. L-idonate 5-dehydrogenase, EC 1.1.1.264, 1.1.1.366
   5-Dehydro-D-gluconate + H+ + NADH ⇌ L-Idonate + NAD+  (cytosol)
   Rhea 21172, 21173; KEGG R05683; MetaNetX MNXR100801

52. Glucuronate isomerase (D-galacturonate), EC 5.3.1.12
   D-Galacturonate ⇌ D-Tagaturonate  (cytosol)
   Genes: BDLOJB_00521
   KEGG R01983; MetaNetX MNXR100469

53. Tagaturonate reductase, EC 1.1.1.58
   D-Altronate + NAD+ ⇌ H+ + NADH + D-Tagaturonate  (cytosol)
   Genes: BDLOJB_00518
   Rhea 17813, 17814; KEGG R02555; MetaNetX MNXR104710

54. 3-phosphohydroxypyruvate phosphatase
   3-Phosphohydroxypyruvate + H2O → Hydroxypyruvate + Phosphate  (cytosol)
   Genes: BDLOJB_04089

55. Hydroxypyruvate reductase (NADH), EC 1.1.1.26, 1.1.1.29, 1.1.1.81
   H+ + Hydroxypyruvate + NADH → (R)-Glycerate + NAD+  (cytosol)
   Genes: BDLOJB_03502 or BDLOJB_04161
   Rhea 17905, 17906; KEGG R01388; MetaNetX MNXR100325

56. Acetyl-CoA:hexanoate-CoA transferase, EC 2.8.3.8
   Acetyl-CoA + Hexanoate (n-C6:0) → Acetate + Hexanoyl-CoA (n-C6:0CoA)  (cytosol)
   Genes: BDLOJB_02400
   MetaNetX MNXR100751

57. Myo-Inositol:oxygen oxidoreductase, EC 1.13.99.1
   Myo-Inositol + O2 ⇌ D-Glucuronate + H2O + H+  (cytosol)
   Rhea 23696, 23697; KEGG R01184; MetaNetX MNXR100839

58. Glucuronate isomerase (D-glucuronate), EC 5.3.1.12
   D-Glucuronate ⇌ D-Fructuronate  (cytosol)
   Genes: BDLOJB_00521
   Rhea 13049, 13050; KEGG R01482; MetaNetX MNXR100468

59. Mannonate oxidoreductase, EC 1.1.1.57
   D-Mannonate + NAD+ ⇌ D-Fructuronate + H+ + NADH  (cytosol)
   Rhea 15729, 15730; KEGG R02454; MetaNetX MNXR101389

60. B-galactosidase, EC 3.2.1.108, 3.2.1.23
   H2O + Lactose → D-Galactose + D-Glucose  (cytosol)
   Genes: BDLOJB_03640 or BDLOJB_04509 or BDLOJB_04744
   Rhea 10076, 10077; KEGG R01100, R06114; MetaNetX MNXR101000

61. B-galactosidase, EC 3.2.1.108, 3.2.1.23
   H2O + Lactose → D-Galactose + D-Glucose  (periplasm)
   Genes: BDLOJB_04356
   Rhea 10076, 10077; KEGG R01100, R06114; MetaNetX MNXR101000

62. Lyxose isomerase, EC 5.3.1.-
   L-Lyxose → L-Xylulose  (cytosol)
   KEGG R01906; MetaNetX MNXR138561

63. L-xylulokinase, EC 2.7.1.53
   ATP + L-Xylulose → ADP + H+ + L-Xylulose 5-phosphate  (cytosol)
   Genes: BDLOJB_02613
   Rhea 18869, 18870; KEGG R01901; MetaNetX MNXR138925

64. L-xylulose 5-phosphate 3-epimerase, EC 5.-.-.-, 5.1.3.22
   L-Xylulose 5-phosphate → L-Ribulose 5-phosphate  (cytosol)
   Rhea 18497, 18498; KEGG R03244; MetaNetX MNXR105224

65. 3-Methylbutanoyl-CoA:(acceptor) 2,3-oxidoreductase, EC 1.3.8.4, 1.3.8.7, 1.3.99.10
   FAD + Isovaleryl-CoA ⇌ 3-Methylbut-2-enoyl-CoA + FADH2  (cytosol)
   Rhea 12276, 12277; KEGG R04095; MetaNetX MNXR95318

66. Maltodextrin glucosidase (maltoheptaose), EC 3.2.1.20
   H2O + Maltoheptaose → D-Glucose + Maltohexaose  (cytosol)
   Genes: BDLOJB_04299
   MetaNetX MNXR101623

67. Maltodextrin glucosidase (maltohexaose), EC 3.2.1.20
   H2O + Maltohexaose → D-Glucose + Maltopentaose  (cytosol)
   Genes: BDLOJB_04299
   MetaNetX MNXR101622

68. Maltodextrin glucosidase (maltopentaose), EC 3.2.1.20, 3.2.1.74
   H2O + Maltopentaose → D-Glucose + Maltotetraose  (cytosol)
   Genes: BDLOJB_04299
   MetaNetX MNXR101621

69. Maltodextrin glucosidase (maltotetraose)
   H2O + Maltotetraose → D-Glucose + Maltotriose  (cytosol)
   Genes: BDLOJB_04299
   MetaNetX MNXR101620

70. Maltodextrin glucosidase (maltotriose), EC 3.2.1.20
   H2O + Maltotriose → D-Glucose + Maltose  (cytosol)
   Genes: BDLOJB_04299 or BDLOJB_05073
   MetaNetX MNXR101619

71. Maltose trehalose isomerase, EC 5.4.99.16
   Trehalose ⇌ Maltose  (cytosol)
   Genes: BDLOJB_02692
   Rhea 15145, 15146; KEGG R01557, R06218; MetaNetX MNXR101757

72. Methylmalonyl-CoA mutase
   Succinyl-CoA → (S)-Methylmalonyl-CoA  (cytosol)
   Genes: BDLOJB_01397
   MetaNetX MNXR101660

73. Methylmalonyl-CoA decarboxylase, EC 4.1.1.41, 4.1.1.9
   H+ + (S)-Methylmalonyl-CoA → CO2 + Propanoyl-CoA  (cytosol)
   Rhea 21396, 21397; KEGG R00923; MetaNetX MNXR101656

74. Methylmalonyl-CoA epimerase, EC 5.1.99.1
   (R)-Methylmalonyl-CoA ⇌ (S)-Methylmalonyl-CoA  (cytosol)
   Genes: BDLOJB_02149
   Rhea 20553, 20554; KEGG R02765; MetaNetX MNXR101657

75. Methylmalonyl-CoA mutase, EC 5.4.99.2
   Succinyl-CoA → (R)-Methylmalonyl-CoA  (cytosol)
   Genes: BDLOJB_01397 or BDLOJB_04030
   Rhea 22888, 22889; KEGG R00833; MetaNetX MNXR101661

76. D-mannonate hydrolyase, EC 4.2.1.8
   D-Mannonate → 2-Dehydro-3-deoxy-D-gluconate + H2O  (cytosol)
   Genes: BDLOJB_00460
   Rhea 20097, 20098; KEGG R05606; MetaNetX MNXR138624

77. Phosphofructokinase, EC 2.7.1.11, 2.7.1.144, 2.7.1.56
   ATP + D-Tagatose 6-phosphate → ADP + H+ + D-Tagatose 1,6-biphosphate  (cytosol)
   Genes: BDLOJB_00784
   Rhea 12420, 12421; KEGG R03236; MetaNetX MNXR102509

78. Phosphomannomutase, EC 5.4.2.8
   D-Mannose 1-phosphate ⇌ D-Mannose 6-phosphate  (cytosol)
   Genes: BDLOJB_01125 or BDLOJB_01520
   Rhea 11140, 11141; KEGG R01818; MetaNetX MNXR101729

79. Mannose 6-phosphate phosphatase
   H2O + D-Mannose 6-phosphate → D-Mannose + Phosphate  (cytosol)
   Genes: BDLOJB_00018 or BDLOJB_01369
   Rhea 28554, 28555; MetaNetX MNXR101671

80. Hexokinase (D-mannose:ATP), EC 2.7.1.1, 2.7.1.7
   ATP + D-Mannose → ADP + H+ + D-Mannose 6-phosphate  (cytosol)
   Rhea 11028, 11029; KEGG R01326; MetaNetX MNXR95795

81. Propane-1,2-diol:NADP+ 1-oxidoreductase, EC 1.1.1
   H+ + D-Lactaldehyde + NADPH → (R)-Propane-1,2-diol + NADP+  (cytosol)
   Genes: BDLOJB_04514
   MetaNetX MNXR103108

82. Ribose 5-phosphate phosphatase
   H2O + Alpha-D-Ribose 5-phosphate → Phosphate + D-Ribose  (cytosol)
   Genes: BDLOJB_01369 or BDLOJB_02839
   MetaNetX MNXR103410

83. L-rhamnose isomerase, EC 5.3.1.14
   L-Rhamnose ⇌ L-Rhamnulose  (cytosol)
   Genes: BDLOJB_00496
   Rhea 23160, 23161; KEGG R02437; MetaNetX MNXR104038

84. Rhamnulokinase, EC 2.7.1.5
   ATP + L-Rhamnulose → ADP + H+ + L-Rhamnulose 1-phosphate  (cytosol)
   Genes: BDLOJB_00495
   Rhea 20117, 20118; KEGG R03014; MetaNetX MNXR104039

85. Sucrose hydrolyzing enzyme, EC 2.4.1.10, 2.4.1.4, 2.4.1.9, 3.2.1.10, 3.2.1.20, 3.2.1.26, 3.2.1.48
   H2O + Sucrose → D-Fructose + D-Glucose  (cytosol)
   Genes: BDLOJB_04299
   KEGG R00801, R06087; MetaNetX MNXR104638

86. Trehalose-6-phosphate hydrolase, EC 3.2.1.122, 3.2.1.93
   H2O + Alpha,alpha'-Trehalose 6-phosphate → D-Glucose 6-phosphate + D-Glucose  (cytosol)
   Genes: BDLOJB_02690 or BDLOJB_02692 or BDLOJB_04299
   Rhea 23008, 23009; KEGG R00837, R06113; MetaNetX MNXR104925

87. Alpha,alpha-trehalase, EC 3.2.1.28
   H2O + Trehalose → 2 D-Glucose  (cytosol)
   Genes: BDLOJB_02740
   Rhea 20868, 20869; KEGG R00010, R06103; MetaNetX MNXR95163

88. Acyl-CoA dehydrogenase (pentanoyl-CoA)
   FAD + Pentanoyl-CoA ⇌ FADH2 + Pent-2-enoyl-CoA  (cytosol)
   Genes: BDLOJB_01935
   Rhea 43456, 43457; MetaNetX MNXR105196

89. Xylose isomerase, EC 5.3.1.5
   D-Xylose ⇌ D-Xylulose  (cytosol)
   Genes: BDLOJB_03609
   Rhea 22816, 22817; KEGG R01432; MetaNetX MNXR105253

90. Xylulokinase, EC 2.7.1.17
   ATP + D-Xylulose → ADP + H+ + D-Xylulose 5-phosphate  (cytosol)
   Genes: BDLOJB_00553 or BDLOJB_02613 or BDLOJB_03608
   Rhea 10964, 10965; KEGG R01639; MetaNetX MNXR105255

Genes: BDLOJB_02256, BDLOJB_00522, BDLOJB_03601, BDLOJB_01748, BDLOJB_04931, BDLOJB_04186, BDLOJB_04023, BDLOJB_02707, BDLOJB_00992, BDLOJB_04636, BDLOJB_02787, BDLOJB_04537, BDLOJB_00247, BDLOJB_02839, BDLOJB_00517, BDLOJB_02615, BDLOJB_02400, BDLOJB_01247, BDLOJB_01373, BDLOJB_03577, BDLOJB_04671, BDLOJB_04910, BDLOJB_01436, BDLOJB_00520, BDLOJB_03171, BDLOJB_02391, BDLOJB_01369, BDLOJB_00018, BDLOJB_02257, BDLOJB_00744, BDLOJB_02601, BDLOJB_01589, BDLOJB_00453, BDLOJB_00521, BDLOJB_00490, BDLOJB_04089, BDLOJB_03502, BDLOJB_04161, BDLOJB_03640, BDLOJB_04509, BDLOJB_04744, BDLOJB_04356, BDLOJB_04514, BDLOJB_01735, BDLOJB_01817, BDLOJB_03261, BDLOJB_03550, BDLOJB_04299, BDLOJB_05073, BDLOJB_02149, BDLOJB_01397, BDLOJB_04030, BDLOJB_00460, BDLOJB_02692, BDLOJB_02527, BDLOJB_00784, BDLOJB_03286, BDLOJB_05043, BDLOJB_01125, BDLOJB_01520, BDLOJB_04349, BDLOJB_02613, BDLOJB_02614, BDLOJB_02928, BDLOJB_00496, BDLOJB_00495, BDLOJB_00518, BDLOJB_02690, BDLOJB_02740, BDLOJB_01128, BDLOJB_01342, BDLOJB_01468, BDLOJB_01786, BDLOJB_01795, BDLOJB_03249, BDLOJB_02600, BDLOJB_01935, BDLOJB_03609, BDLOJB_00553, BDLOJB_03608

Subsystem: Alternate Carbon Metabolism